AGORA2 Salmonella enterica subsp enterica serovar Enteritidis str CDC 2010K 1543: Vitamin B12 metabolism
Organism: Salmonella enterica subsp enterica serovar Enteritidis str CDC 2010K 1543
36 reactions and 28 genes.

1. Cobinamide adenyltransferase, EC 2.5.1.17
   ATP + Cobinamide + H+ <=> Adenosyl cobinamide + triphosphate(5-)  (cytosol)
   Genes: SEEE1543_RS35840

2. Adenosyl cobinamide kinase, EC 2.7.1.156
   Adenosyl cobinamide + ATP => Adenosyl cobinamide phosphate + ADP + H+  (cytosol)
   Genes: SEEE1543_RS32585

3. Adenosyl cobinamide phosphate guanyltransferase, EC 2.7.1.156
   Adenosyl cobinamide phosphate + GTP + H+ => Adenosine-GDP-cobinamide + Diphosphate  (cytosol)
   Genes: 882877.3.1871_35.peg

4. Adenosylcobalamin 5-phosphate synthase, EC 3.1.3.73
   Adenosine-GDP-cobinamide + N1-(alpha-D-ribosyl)-5,6-dimethylbenzimidazole => Adenosylcobalamin + GMP + H+  (cytosol)
   Genes: 882877.3.1872_37.peg

5. Adenosyl cobinamide kinase (GTP), EC 2.7.1.156
   Adenosyl cobinamide + GTP => Adenosyl cobinamide phosphate + GDP + H+  (cytosol)
   Genes: SEEE1543_RS32585

6. NADH cobIIalamin oxidoreductase, EC 1.16.1.4
   2 Cob(I)alamin + H+ + NAD+ <=> 2 Cob(II)alamin + NADH  (cytosol)
   Genes: SEEE1543_RS32410

7. precorrin-3B C17-methyltransferase, EC 2.1.1.131
   S-Adenosyl-L-methionine + cobalt-precorrin 3 => S-Adenosyl-L-homocysteine + cobalt-precorrin 4  (cytosol)
   Genes: 882877.3.1861_9.peg or 882877.3.1862_9.peg

8. S adenosyl L methionine precorrin 1 C methyltransferase
   S-Adenosyl-L-methionine + Precorrin 1 <=> S-Adenosyl-L-homocysteine + dihydrosirohydrochlorin  (cytosol)
   Genes: SEEE1543_RS27225

9. S adenosyl L methionine uroporphyrinogen III C methyltransferase
   S-Adenosyl-L-methionine + Uroporphyrinogen III <=> S-Adenosyl-L-homocysteine + H+ + Precorrin 1  (cytosol)
   Genes: SEEE1543_RS27225

10. precorrin-2 C20-methyltransferase, EC 2.1.1.130
   S-Adenosyl-L-methionine + dihydrosirohydrochlorin => S-Adenosyl-L-homocysteine + H+ + Precorrin 3 A  (cytosol)
   Genes: 882877.3.1865.peg

11. sirohydrochlorin dehydrogenase (NAD), EC 1.3.1.76, 2.1.1.107
   dihydrosirohydrochlorin + NAD+ => H+ + NADH + sirohydrochlorin  (cytosol)
   Genes: 882877.3.714_1_2.peg or 882877.3.714_1_2.peg

12. sirohydrochlorin cobaltochelatase, irreversible, EC 4.99.1.3
   Co2+ + sirohydrochlorin => cobalt-precorrin 2 + H+  (cytosol)
   Genes: 882877.3.1864_3.peg

13. sirohydrochlorin ferrochelatase, EC 2.1.1.107, 1.3.1.76, 4.99.1.4
   Fe2+ + sirohydrochlorin => 3 H+ + Siroheme  (cytosol)
   Genes: SEEE1543_RS32550 or SEEE1543_RS27225

14. precorrin-4 C11-methyltransferase, EC 2.1.1.133
   S-Adenosyl-L-methionine + cobalt-precorrin 4 => S-Adenosyl-L-homocysteine + cobalt-precorrin 5 + H+  (cytosol)

15. precorrin-5 C1-methyltransferase, EC 2.1.1.-
   S-Adenosyl-L-methionine + cobalt-precorrin 5 + H2O => Acetaldehyde + S-Adenosyl-L-homocysteine + cobalt-precorrin 6 + H+  (cytosol)

16. precorrin-6A reductase, EC 1.3.1.54
   cobalt-precorrin 6 + H+ + NADPH => cobalt-dihydro-precorrin 6 + NADP+  (cytosol)
   Genes: 882877.3.1863_15.peg

17. precorrin-6Y C5,15-methyltransferase (decarboxylating), EC 2.1.1.132
   2 S-Adenosyl-L-methionine + cobalt-dihydro-precorrin 6 => 2 S-Adenosyl-L-homocysteine + CO2 + cobalt-precorrin 8 + H+  (cytosol)
   Genes: 882877.3.1858_21.peg

18. precorrin-8X methylmutase, EC 5.4.1.2
   cobalt-precorrin 8 <=> Cobyrinate  (cytosol)
   Genes: 882877.3.1856_24.peg

19. Cob(II)yrinate a,c-diamide synthase (glutamine-hydrolysing), EC 6.3.1.-
   2 ATP + Cobyrinate + 2 L-glutamine + H2O => 2 ADP + Cob(II)yrinate a,c diamide + 2 L-glutamate + H+ + Diphosphate  (cytosol)
   Genes: 882877.3.1854_27.peg

20. cob(II)yrinic acid a,c-diamide reductase, EC 1.16.8.1
   2 Cob(II)yrinate a,c diamide + NADH => 2 Cob(I)yrinate a,c diamide + H+ + NAD+  (cytosol)

21. cob(I)yrinic acid a,c-diamide adenosyltransferase, EC 2.5.1.17
   ATP + Cob(I)yrinate a,c diamide + H+ => Adenosyl cobyrinate diamide + triphosphate(5-)  (cytosol)
   Genes: 882877.3.1839_31.peg or 882877.3.2560_31.peg

22. adenosylcobyric acid synthase (glutamine-hydrolysing), EC 6.3.5.10
   Adenosyl cobyrinate diamide + 4 ATP + 4 L-glutamine + 4 H2O => adenosyl-cobyric acid + 4 ADP + 4 L-glutamate + 4 H+ + 4 phosphate  (cytosol)
   Genes: 882877.3.1870.peg

23. adenosylcobinamide-phosphate synthase, EC 6.3.1.10
   adenosyl-cobyric acid + 1-Aminopropan-2-ol + ATP => Adenosyl cobinamide + ADP + H+ + phosphate  (cytosol)
   Genes: 882877.3.1871_35.peg or 882877.3.1998.peg

24. adenosylcobinamide-phosphate synthase, EC 6.3.1.10
   adenosyl-cobyric acid + D-1-Aminopropan-2-ol O-phosphate + ATP => Adenosyl cobinamide phosphate + ADP + H+ + phosphate  (cytosol)
   Genes: 882877.3.1855_33.peg

25. Precorrin-5 C1-methyltransferase, step 2
   S-Adenosyl-L-methionine + Cobalt-precorrin-5b => S-Adenosyl-L-homocysteine + cobalt-precorrin 6  (cytosol)
   Genes: 882877.3.1857_13.peg

26. Oxygen Independent coproporphyrinogen-III oxidase, EC 1.3.99.22
   2 S-Adenosyl-L-methionine + Coproporphyrinogen III => 2 CO2 + 2 5-Deoxyadenosine + 2 L-methionine + Protoporphyrinogen IX  (cytosol)
   Genes: SEEE1543_RS25150

27. protoporphyrinogen oxidase (anaerobic), EC 1.3.3.4
   3 Fumarate + Protoporphyrinogen IX => Protoporphyrin + 3 Succinate  (cytosol)
   Genes: SEEE1543_RS42255

28. L threonine kinase, EC 2.7.1.177
   ATP + L-threonine => ADP + H+ + L-Threonine O-3-phosphate  (cytosol)

29. threonine-phosphate decarboxylase, EC 4.1.1.81
   H+ + L-Threonine O-3-phosphate => D-1-Aminopropan-2-ol O-phosphate + CO2  (cytosol)
   Genes: 882877.3.1326.peg

30. precorrin-3B C17-methyltransferase, EC 2.1.1.131
   S-Adenosyl-L-methionine + Precorrin 3B => S-Adenosyl-L-homocysteine + 3 H+ + Precorrin 4  (cytosol)
   Genes: 882877.3.1861_9.peg or 882877.3.1862_9.peg

31. precorrin-4 C11-methyltransferase, EC 2.1.1.133
   S-Adenosyl-L-methionine + Precorrin 4 => S-Adenosyl-L-homocysteine + H+ + Precorrin 5  (cytosol)
   Genes: 882877.3.1860.peg

32. precorrin-6A reductase, EC 1.3.1.54
   H+ + NADPH + Precorrin 6A => NADP+ + Precorrin 6B  (cytosol)
   Genes: 882877.3.1863_15.peg

33. precorrin-6Y C5,15-methyltransferase (decarboxylating), EC 2.1.1.132
   2 S-Adenosyl-L-methionine + Precorrin 6B => 2 S-Adenosyl-L-homocysteine + CO2 + 2 H+ + Precorrin 8  (cytosol)
   Genes: 882877.3.1859_17.peg

34. precorrin-8X methylmutase, EC 5.4.1.2
   H+ + Precorrin 8 => Hydrogenobyrinate  (cytosol)
   Genes: 882877.3.1856_24.peg

35. Hydrogenobyrinate  <=> Hydrogenobyrinate a,c diamide, EC 6.3.5.9, 6.3.5.11
   2 ATP + 2 L-glutamine + H2O + Hydrogenobyrinate => 2 ADP + 2 L-glutamate + H+ + Hydrogenobyrinate a,c diamide + Diphosphate  (cytosol)
   Genes: 882877.3.1854_27.peg

36. alpha-ribazole 5-phosphate phosphatase, EC 3.1.3.-
   N1-(5-Phospho-alpha-D-ribosyl)-5,6-dimethylbenzimidazole + H2O => phosphate + N1-(alpha-D-ribosyl)-5,6-dimethylbenzimidazole  (cytosol)
   Genes: SEEE1543_RS30080